Sulfur metabolism in Streptococcus agalactiae GB00555
Subsystem of AGORA2 Streptococcus agalactiae GB00555, a genome-scale metabolic model of Streptococcus agalactiae GB00555, version 2.01. It holds 5 reactions and 11 genes.

1. S-Alkyl-L-cysteine S-oxide alkyl-sulfenate-lyase (ACOASL)
   S-Alkyl-L-cysteine S-oxide <-> 2-aminoacrylic acid + Alkyl sulfenate  (cytosol)
   Genes: SAG0328_RS113270 or WP_000568316.1

2. thiol-containing-reductant:hydroperoxide oxidoreductase (H2O2OR)
   2 Aryl thiol + Hydroperoxide <-> H2O + alcohol + Oxidized thiol-containing reductant (R-S-S-R)  (cytosol)
   Genes: ahpC [WP_000060538.1]

3. 2-mercaptoethanesulfonate,acetoacetate:NADP+ oxidoreductase (MESAAOR)
   Acetoacetate + Coenzyme M + NADP+ <-> CO2 + NADPH + 2-(2-Oxopropylthio)ethanesulfonate  (cytosol)
   Genes: WP_000272353.1

4. Thioredoxin reductase (EC 1.8.1.9) (TRDRr)
   H+ + NADPH + Oxidized thioredoxin <-> NADP+ + Reduced thioredoxin  (cytosol)
   Genes: SAG0328_RS112610 or SAG0328_RS117080

5. Thiosulfate thiol sulfurtransferase (TSULST)
   2 Reduced glutathione + thiosulfate(2-) <-> Oxidized glutathione + Hydrogen sulfide + Sulfite  (cytosol)
   Genes: WP_000639603.1 or WP_000638895.1 or WP_000173347.1 or SAG0328_RS115335 or WP_000863501.1